One subsystem of iAF1260_mutant_delta_f6p_c (SergioPachonDotor/OptKnock-Threonine_Prod), a genome-scale metabolic model of an organism or community that the file does not name: 9 reactions.
The model file names no subsystems; reactions are grouped by the subsystem or pathway that their identifiers have in BiGG, VMH, KEGG or MetaCyc, so a group may be only a fragment of its pathway.

1. Acetate kinase, EC 2.7.2.1, 2.7.2.15
   Acetate + ATP <-> Acetyl phosphate + ADP  (cytosol)

2. Phosphotransacetylase, EC 2.3.1.8
   Acetyl-CoA + Phosphate <-> Acetyl phosphate + CoA  (cytosol)

3. Acetyl-CoA synthetase, EC 6.2.1.1
   Acetate + ATP + CoA -> Acetyl-CoA + AMP + Diphosphate  (cytosol)

4. Acetaldehyde dehydrogenase (acetylating), EC 1.2.1.10
   Acetaldehyde + CoA + NAD+ <-> Acetyl-CoA + H+ + NADH  (cytosol)

5. Alcohol dehydrogenase (ethanol), EC 1.1.1.1, 1.1.1.71
   Ethanol + NAD+ <-> Acetaldehyde + H+ + NADH  (cytosol)

6. D-lactate dehydrogenase, EC 1.1.1.28
   D-Lactate + NAD+ <-> H+ + NADH + Pyruvate  (cytosol)

7. Pyruvate formate lyase, EC 2.3.1.54
   CoA + Pyruvate -> Acetyl-CoA + Formate  (cytosol)

8. Formate-hydrogen lyase
   Formate + H+ -> CO2 + Hydrogen  (cytosol) Closed in the default model.

9. Oxaloacetate decarboxylase, EC 1.1.1.38, 1.1.1.40, 4.1.1.3
   H+ + Oxaloacetate -> CO2 + Pyruvate  (cytosol)

Subsystem: Pyruvate metabolism